Cardiolipin Biosynthesis CL(18:1(9Z)/20:3(5Z,8Z,11Z)/20:3(8Z,11Z,14Z)/20:3(8Z,11Z,14Z)) (SMP0085002, PW086020)

Organism: Caenorhabditis elegans
Category: Metabolic

Description:
Cardiolipin (CL) is an important component of the inner mitochondrial membrane where it constitutes about 20% of the total lipid composition. It is essential for the optimal function of numerous enzymes that are involved in mitochondrial energy metabolism (Wikipedia). Cardiolipin biosynthesis occurs mainly in the mitochondria, but there also exists an alternative synthesis route for CDP-diacylglycerol that takes place in the endoplasmic reticulum. This second route may supplement this pathway. All membrane-localized enzymes are coloured dark green in the image. First, dihydroxyacetone phosphate (or glycerone phosphate) from glycolysis is used by the cytosolic enzyme glycerol-3-phosphate dehydrogenase [NAD(+)] to synthesize sn-glycerol 3-phosphate. Second, the mitochondrial outer membrane enzyme glycerol-3-phosphate acyltransferase esterifies an acyl-group to the sn-1 position of sn-glycerol 3-phosphate to form 1-acyl-sn-glycerol 3-phosphate (lysophosphatidic acid or LPA). Third, the enzyme 1-acyl-sn-glycerol-3-phosphate acyltransferase converts LPA into phosphatidic acid (PA or 1,2-diacyl-sn-glycerol 3-phosphate) by esterifying an acyl-group to the sn-2 position of the glycerol backbone. PA is then transferred to the inner mitochondrial membrane to continue cardiolipin synthesis. Fourth, magnesium-dependent phosphatidate cytidylyltransferase catalyzes the conversion of PA into CDP-diacylglycerol. Fifth, CDP-diacylglycerol--glycerol-3-phosphate 3-phosphatidyltransferase synthesizes phosphatidylglycerophosphate (PGP). Sixth, phosphatidylglycerophosphatase and protein-tyrosine phosphatase dephosphorylates PGP to form phosphatidylglycerol (PG). Last, cardiolipin synthase catalyzes the synthesis of cardiolipin by transferring a phosphatidyl group from a second CDP-diacylglycerol to PG.

Reactions:
1. NADH + Dihydroxyacetone phosphate + Hydrogen Ion => NAD + Glycerol 3-phosphate; enzyme: Glycerol-3-phosphate dehydrogenase [NAD(+)], cytoplasmic (gpdh-2)
2. Oleoyl-CoA + Glycerol 3-phosphate => Coenzyme A + LPA(18:1(9Z)/0:0); enzyme: Probable glycerol-3-phosphate acyltransferase, mitochondrial (acl-6)
3. LPA(18:1(9Z)/0:0) + Meadoyl-CoA => Coenzyme A + PA(18:1(9Z)/20:3(5Z,8Z,11Z)); enzyme: Putative 1-acyl-sn-glycerol-3-phosphate acyltransferase acl-1 (acl-1)
4. Transport: PA(18:1(9Z)/20:3(5Z,8Z,11Z)) [Mitochondrial Outer Membrane] => PA(18:1(9Z)/20:3(5Z,8Z,11Z)) [Mitochondrial Inner Membrane]
5. PA(18:1(9Z)/20:3(5Z,8Z,11Z)) + Cytidine triphosphate => CDP-DG(18:1(9Z)/20:3(5Z,8Z,11Z)) + Pyrophosphate; enzyme: Phosphatidate cytidylyltransferase (cdgs-1); EC 2.7.7.41
6. CDP-DG(18:1(9Z)/20:3(5Z,8Z,11Z)) + Glycerol 3-phosphate => Cytidine monophosphate + PGP(18:1(9Z)/20:3(5Z,8Z,11Z)); enzyme: CDP-diacylglycerol--glycerol-3-phosphate 3-phosphatidyltransferase (pgs-1); EC 2.7.8.5
7. Water + PGP(18:1(9Z)/20:3(5Z,8Z,11Z)) => PG(18:1(9Z)/20:3(5Z,8Z,11Z)) + Phosphate; enzyme: Uncharacterized protein (F13D11.3)
8. PG(18:1(9Z)/20:3(5Z,8Z,11Z)) + CDP-DG(20:3(8Z,11Z,14Z)/20:3(8Z,11Z,14Z)) => Cytidine monophosphate + CL(18:1(9Z)/20:3(5Z,8Z,11Z)/20:3(8Z,11Z,14Z)/20:3(8Z,11Z,14Z)); enzyme: Probable cardiolipin synthase (CMP-forming) (crls-1)

Linked pathways:
Glycolysis via Dihydroxyacetone phosphate

Proteins:
Probable glycerol-3-phosphate dehydrogenase 2 (gpdh-2, P34517); Probable cardiolipin synthase (CMP-forming) (crls-1, O01916); Uncharacterized protein (F13D11.3, Q19388); CDP-diacylglycerol--glycerol-3-phosphate 3-phosphatidyltransferase (pgs-1, Q9BL79); Phosphatidate cytidylyltransferase (cdgs-1, P53439); Putative 1-acyl-sn-glycerol-3-phosphate acyltransferase acl-1 (acl-1, Q93841); Probable glycerol-3-phosphate acyltransferase, mitochondrial (acl-6, Q22949)

Metabolites:
CDP-DG(18:1(9Z)/20:3(5Z,8Z,11Z)); CDP-DG(20:3(8Z,11Z,14Z)/20:3(8Z,11Z,14Z)); CL(18:1(9Z)/20:3(5Z,8Z,11Z)/20:3(8Z,11Z,14Z)/20:3(8Z,11Z,14Z)); Coenzyme A; Cytidine monophosphate; Cytidine triphosphate; Dihydroxyacetone phosphate; Glycerol 3-phosphate; Hydrogen Ion; LPA(18:1(9Z)/0:0); Meadoyl-CoA; NAD; NADH; Oleoyl-CoA; PA(18:1(9Z)/20:3(5Z,8Z,11Z)); PG(18:1(9Z)/20:3(5Z,8Z,11Z)); PGP(18:1(9Z)/20:3(5Z,8Z,11Z)); Phosphate; Pyrophosphate; Water